# beta-Lactam resistance - Chlamydia trachomatis D-EC
KEGG pathway ctd01501
Organism: Chlamydia trachomatis D-EC (Prokaryotes > Bacteria > Chlamydiota > Chlamydia)
Derived from the reference map by orthology, which does not show that the pathway is active here.
Class: Human Diseases > Drug resistance: antimicrobial

Interactions and regulation (reference wiring, genes placed by orthology):
  beta-Lactam antibiotics inhibits pbp3.
  beta-Lactam antibiotics indirectly activates oppA group (oppA, oppB, oppC, oppF, oppD).

Genes:
  oppA (CTDEC_0198): OppA [K15580]
  oppB (CTDEC_0199): OppB [K15581]
  oppC (CTDEC_0200): OppC [K15582]
  oppF (CTDEC_0202): OppF [K15583]
  oppD (CTDEC_0201): OppD [K10823]
  pbp3 (CTDEC_0270): Penicillin-binding protein [K03587; EC 3.4.16.4]
